Taurine and hypotaurine metabolism in an organism or community that the file does not name
Subsystem of unknown_taxon_SEED_model (freiburgermsu/CommScores), a genome-scale metabolic model of an organism or community that the file does not name. It holds 3 reactions and 5 genes.
The model file names no subsystems; reactions are grouped by the subsystem or pathway that their identifiers have in BiGG, VMH, KEGG or MetaCyc, so a group may be only a fragment of its pathway.

1. ATP:acetate phosphotransferase (rxn00225_c0), EC 2.7.2.1, 2.7.2.15
   ATP + Acetate <=> ADP + Acetylphosphate  (cytosol)
   Genes: SF1_S9_assembly.RAST.CDS.2041 or SF1_S9_assembly.RAST.CDS.2041_mRNA

2. acetyl CoA phosphate acetyltransferase (rxn00173_c0), EC 2.3.1.8
   Phosphate + Acetyl-CoA <=> CoA + Acetylphosphate  (cytosol)
   Genes: SF1_S9_assembly.RAST.CDS.2042

3. Taurine, 2-oxoglutarate:O2 oxidoreductase (sulfite-forming) (rxn03630_c0), EC 1.14.11.17
   O2 + 2-Oxoglutarate + Taurine => CO2 + Succinate + Sulfite + Aminoacetaldehyde  (cytosol)
   Genes: SF1_S9_assembly.RAST.CDS.2903 or SF1_S9_assembly.RAST.CDS.2903_mRNA